Pathway: Arginine biosynthesis - Pseudomonas putida NBRC 14164
KEGG pathway ppun00220
Organism: Pseudomonas putida NBRC 14164 (Prokaryotes > Bacteria > other Gammaproteobacteria > Pseudomonas)
Genes are placed on KEGG's reference pathway by orthology. The organism may not use every step.
Class: Metabolism > Amino acid metabolism

## Ornithine biosynthesis, glutamate => ornithine (module M00028, complete in this genome)
1. L-Glutamate => N-Acetyl-L-glutamate. Acetyl-CoA + L-Glutamate <=> CoA + N-Acetyl-L-glutamate (R00259, EC 2.3.1.1). Catalysed by glutamate N-acetyltransferase / amino-acid N-acetyltransferase: argJ (PP4_08570); amino-acid N-acetyltransferase: argA (PP4_52570).
2. N-Acetyl-L-glutamate => N-Acetyl-L-glutamate 5-phosphate. ATP + N-Acetyl-L-glutamate <=> ADP + N-Acetyl-L-glutamate 5-phosphate (R02649, EC 2.7.2.8). Catalysed by acetylglutamate kinase: argB (PP4_53520).
3. N-Acetyl-L-glutamate 5-phosphate => N-Acetyl-L-glutamate 5-semialdehyde. N-Acetyl-L-glutamate 5-semialdehyde + Orthophosphate + NADP+ <=> N-Acetyl-L-glutamate 5-phosphate + NADPH + H+ (R03443, EC 1.2.1.38). Catalysed by N-acetyl-gamma-glutamyl-phosphate reductase: argC (PP4_04640), argC (PP4_21950).
4. N-Acetyl-L-glutamate 5-semialdehyde => N-Acetylornithine. N-Acetylornithine + 2-Oxoglutarate <=> N-Acetyl-L-glutamate 5-semialdehyde + L-Glutamate (R02283, EC 2.6.1.11). Catalysed by acetylornithine/N-succinyldiaminopimelate aminotransferase: PP4_04030.
5. N-Acetylornithine => L-Ornithine. N-Acetylornithine + H2O <=> Acetate + L-Ornithine (R00669, EC 3.5.1.16). Catalysed by acetylornithine deacetylase: PP4_22600, argE (PP4_52580). Alternatively: N-Acetylornithine + L-Glutamate <=> L-Ornithine + N-Acetyl-L-glutamate (R02282, EC 2.3.1.35). Catalysed by glutamate N-acetyltransferase / amino-acid N-acetyltransferase: argJ.

## Arginine biosynthesis, ornithine => arginine (module M00844, complete in this genome)
1. Carbamoyl phosphate + L-Ornithine => L-Citrulline. Carbamoyl phosphate + L-Ornithine <=> Orthophosphate + L-Citrulline (R01398, EC 2.1.3.3). Catalysed by ornithine carbamoyltransferase: argF (PP4_10220), arcB (PP4_43160).
2. L-Citrulline + L-Aspartate => N-(L-Arginino)succinate. ATP + L-Citrulline + L-Aspartate <=> AMP + Diphosphate + N-(L-Arginino)succinate (R01954, EC 6.3.4.5). Catalysed by argininosuccinate synthase: argG (PP4_10310).
3. N-(L-Arginino)succinate => L-Arginine + Fumarate. N-(L-Arginino)succinate <=> Fumarate + L-Arginine (R01086, EC 4.3.2.1). Catalysed by argininosuccinate lyase: argH (PP4_01820).

## Ornithine-ammonia cycle (module M00978, partly present)
1. Ammonia => L-Glutamine. ATP + L-Glutamate + Ammonia <=> ADP + Orthophosphate + L-Glutamine (R00253, EC 6.3.1.2). Catalysed by glutamine synthetase: PP4_12730, PP4_13620, glnT (PP4_21630), PP4_25200, PP4_36440, glnA (PP4_51120), spuB (PP4_52550), spuI (PP4_52560), PP4_53600.
2. L-Glutamine => Carbamoyl phosphate. 2 ATP + L-Glutamine + HCO3- + H2O <=> 2 ADP + Orthophosphate + L-Glutamate + Carbamoyl phosphate (R00575, EC 6.3.5.5). Catalysed by carbamoyl-phosphate synthase large subunit: carB (PP4_47040); carbamoyl-phosphate synthase small subunit: carA (PP4_47050).
3. Carbamoyl phosphate => L-Citrulline. Reaction R01398 (argF, arcB), as in step 1 of module M00844.
4. L-Citrulline => N-(L-Arginino)succinate. Reaction R01954 (argG), as in step 2 of module M00844.
5. N-(L-Arginino)succinate => L-Arginine. Reaction R01086 (argH), as in step 3 of module M00844.
6. L-Arginine => CO2 + Ammonia. Reaction R13308. No gene is listed for this step.

## Further reactions
N-Acetyl-L-citrulline => L-Citrulline. N-Acetyl-L-citrulline + H2O <=> Acetate + L-Citrulline (R09107, EC 3.5.1.16). Catalysed by acetylornithine deacetylase: PP4_22600, argE.
L-Glutamate <=> Ammonia. L-Glutamate + NAD+ + H2O <=> 2-Oxoglutarate + Ammonia + NADH + H+ (R00243, EC 1.4.1.2). Catalysed by glutamate dehydrogenase: gdhB (PP4_37690).
Ammonia <=> Carbamoyl phosphate. ATP + Ammonia + HCO3- <=> ADP + Carbamoyl phosphate + H2O (R00150, EC 2.7.2.2). Catalysed by carbamate kinase: arcC (PP4_43170).
L-Glutamate <=> Ammonia. L-Glutamate + NADP+ + H2O <=> 2-Oxoglutarate + Ammonia + NADPH + H+ (R00248, EC 1.4.1.4). Catalysed by glutamate dehydrogenase (NADP+): gdhA (PP4_46000).
L-Arginine <=> L-Citrulline. L-Arginine + H2O <=> L-Citrulline + Ammonia (R00552, EC 3.5.3.6). Catalysed by arginine deiminase: arcA (PP4_43150).
L-Glutamine => Ammonia. L-Glutamine + H2O <=> L-Glutamate + Ammonia (R00256, EC 3.5.1.2, 3.5.1.38, 6.3.5.5). Catalysed by glutaminase: glsA (PP4_19370); carbamoyl-phosphate synthase large subunit: carB; carbamoyl-phosphate synthase small subunit: carA; glutamin-(asparagin-)ase: ansB (PP4_19030).
Urea => Ammonia + HCO3-. Urea + 2 H2O <=> HCO3- + 2 Ammonia (R13420, EC 3.5.1.5). Catalysed by urease subunit alpha: ureC (PP4_29730); urease subunit beta: ureB (PP4_29740); urease subunit gamma: ureA (PP4_29750).
2-Oxoglutarate => L-Glutamate. L-Alanine + 2-Oxoglutarate <=> Pyruvate + L-Glutamate (R00258, EC 2.6.1.2). Catalysed by alanine-synthesizing transaminase: alaA (PP4_39120).
2-Oxoglutarate => L-Glutamate. L-Aspartate + 2-Oxoglutarate <=> Oxaloacetate + L-Glutamate (R00355, EC 2.6.1.1). Catalysed by aspartate aminotransferase: aspB (PP4_20640), aspB (PP4_26470).

## Modules complete in this genome
Ornithine biosynthesis, glutamate => ornithine (M00028)
Arginine biosynthesis, ornithine => arginine (M00844)
